A KEGG organism pathway
Organism: Thauera sp. JM12B12 (Prokaryotes > Bacteria > Betaproteobacteria > Thauera)
Projected from a reference pathway through KEGG orthologs, so not all of it need apply to this organism.
Only part of this genome's gene assignments is listed here.

Reactions:
  L-Arginine => L-Arginyl-tRNA(Arg). ATP + L-Arginine + tRNA(Arg) <=> AMP + Diphosphate + L-Arginyl-tRNA(Arg) (R03646, EC 6.1.1.19). Catalysed by arginyl-tRNA synthetase: argS (AAG895_02905).
  L-Asparaginyl-tRNA(Asn) => L-Aspartyl-tRNA(Asn). L-Asparaginyl-tRNA(Asn) + L-Glutamate + Orthophosphate + ADP <=> L-Aspartyl-tRNA(Asn) + L-Glutamine + ATP + H2O (R04212, EC 6.3.5.6). Catalysed by aspartyl-tRNA(Asn)/glutamyl-tRNA(Gln) amidotransferase subunit B: gatB (AAG895_00680).
  Glutaminyl-tRNA => L-Glutamyl-tRNA(Gln). Glutaminyl-tRNA + L-Glutamate + Orthophosphate + ADP <=> L-Glutamyl-tRNA(Gln) + L-Glutamine + ATP + H2O (R03905, EC 6.3.5.7). Catalysed by aspartyl-tRNA(Asn)/glutamyl-tRNA(Gln) amidotransferase subunit B: gatB.
  Glycine => Glycyl-tRNA(Gly). ATP + Glycine + tRNA(Gly) <=> AMP + Diphosphate + Glycyl-tRNA(Gly) (R03654, EC 6.1.1.14). Catalysed by glycyl-tRNA synthetase alpha chain: glyQ (AAG895_16335).
  L-Lysine => L-Lysyl-tRNA. ATP + L-Lysine + tRNA(Lys) <=> AMP + Diphosphate + L-Lysyl-tRNA (R03658, EC 6.1.1.6). Catalysed by lysyl-tRNA synthetase, class II: lysS (AAG895_12055).
  L-Glutamate => L-Glutamyl-tRNA(Glu). tRNA(Glu) + L-Glutamate + ATP <=> L-Glutamyl-tRNA(Glu) + Diphosphate + AMP (R05578, EC 6.1.1.17). Catalysed by glutamyl-tRNA synthetase: gltX (AAG895_12080).

This pathway is Aminoacyl-tRNA biosynthesis - Thauera sp. JM12B12.
KEGG pathway thaj00970
Class: Genetic Information Processing > Translation
